bin_010 (David-Lee86/min-com-choc): UDP-N-acetyl-D-glucosamine biosynthesis I
Organism: an organism or community that the file does not name
5 reactions and 9 genes.

- α-D-glucose 6-phosphate ⇌ β-D-fructofuranose 6-phosphate in the cytosol. beta-D-Glucose 6-phosphate ketol-isomerase, encoded by (bin_010_contig8_37789_39201_-) or (bin_010_contig8_37355_37753_-) or (bin_010_contig8_39243_39590_-).
- β-D-fructofuranose 6-phosphate + L-glutamine ⇌ D-glucosamine 6-phosphate + L-glutamate in the cytosol. D-fructose-6-phosphate amidotransferase, encoded by (bin_010_contig34_153884_155203_-) or (bin_010_contig34_155227_155706_-).
- D-glucosamine 6-phosphate ⇌ α-D-glucosamine 1-phosphate in the cytosol. D-Glucosamine 1-phosphate 1,6-phosphomutase, encoded by (bin_010_contig14_161172_161648_+) or (bin_010_contig14_160777_161175_+) or (bin_010_contig14_161687_161995_+).
- acetyl-CoA + α-D-glucosamine 1-phosphate → N-acetyl-α-D-glucosamine 1-phosphate + coenzyme A + H+ in the cytosol. Acetyl-CoA:D-glucosamine-1-phosphate N-acetyltransferase, encoded by bin_010_contig34_155618_157051_-.
- UTP + N-acetyl-α-D-glucosamine 1-phosphate + H+ → UDP-N-acetyl-α-D-glucosamine + diphosphate in the cytosol. UTP:N-acetyl-alpha-D-glucosamine-1-phosphate uridylyltransferase, encoded by bin_010_contig34_155618_157051_-.